Selenium Metabolism (SMP0473592)

Organism: Escherichia coli E24377A
Category: Metabolite Pathway / Metabolic
Propagated by homology from SMP0001908

Summary:
The selenium metabolism begins with the introduction of selenate and selenite to the cytosol through a sulphate permease system. Once in the cell, selenate can be reduced to selenite through nitrate reductases A and Z. Selenite then interacts with glutathione and 2 hydrogen ions resulting in the release of 2 water molecules, a hydroxide molecule, a glutathione disulfide and a selenodiglutathione. The latter compound then reacts with NADPH+H resulting in the release of a NADP, a glutathione and a glutathioselenol. Glutathiolselenol can then be oxidize resulting in a a glutathiolselenol ion which can then interact with a water molecule resulting in a release of glutathion and selenium Glutathiolselenol can also react with NADPH and hydrogen ion resulting in a release of glutathione, NADP, a hydroxide molecule and a hydrogen selenide. This compound can react in a reversible reaction by being oxidized resulting in a hydrogen selenide ion . This compound can then be phosphorylated by interacting with an ATP and releasing a AMP, a phosphate and a selenophosphate.

References:
PMID 2233673, PMID 2674654, PMID 8905232, PMID 9278503, PMID 2832376, PMID 9097039, PMID 16738553, PMID 9097040